(5Z)-dodecenoate biosynthesis II in an organism or community that the file does not name
Subsystem of GCA_002222615.2 (dienerlab/2026_strain_course), a genome-scale metabolic model of an organism or community that the file does not name. It holds 75 reactions and 8 genes.

1. Dodecanoyl-[acyl-carrier protein]:malonyl-CoA C-acyltransferase(decarboxylating, oxoacyl- and enoyl-reducing), EC 2.3.1.85, 2.3.1.86
   H+ + NADH + (2E)-Dodecenoyl-[acp] -> NAD + Dodecanoyl-ACP  (cytosol)
   Genes: CP022412_2_1114 or CP022412_2_3154 or CP022412_2_421 or CP022412_2_980

2. dodecanoyl-[acyl-carrier-protein]:malonyl-[acyl-carrier-protein] C-acyltransferase (decarboxylating), EC 2.3.1.85, 2.3.1.86
   H+ + Dodecanoyl-ACP + Malonyl-acyl-carrierprotein- -> CO2 + 3-oxotetradecanoyl-acp + ACP  (cytosol)
   Genes: CP022412_2_1114 or CP022412_2_1161 or CP022412_2_2322 or CP022412_2_421 or CP022412_2_848 or CP022412_2_980

3. (3R)-3-Hydroxytetradecanoyl-[acyl-carrier-protein]:NADP+ oxidoreductase, EC 2.3.1.85, 2.3.1.86
   NADP + HMA <-> H+ + NADPH + 3-oxotetradecanoyl-acp  (cytosol)
   Genes: CP022412_2_1114 or CP022412_2_421 or CP022412_2_980

4. (3R)-3-Hydroxybutanoyl-[acyl-carrier-protein] hydro-lyase, EC 4.2.1.59
   (R)-3-Hydroxybutanoyl-[acyl-carrier protein] -> H2O + But-2-enoyl-[acyl-carrier protein]  (cytosol)
   Genes: CP022412_2_1436

5. Butyryl-[acyl-carrier protein]:malonyl-CoA C-acyltransferase(decarboxylating, oxoacyl- and enoyl-reducing), EC 2.3.1.85, 2.3.1.86
   H+ + NADH + But-2-enoyl-[acyl-carrier protein] -> NAD + Butyryl-ACP  (cytosol)
   Genes: CP022412_2_1114 or CP022412_2_3154 or CP022412_2_421 or CP022412_2_980

6. butyryl-[acyl-carrier protein]:malonyl-[acyl-carrier-protein] C-acyltransferase (decarboxylating), EC 2.3.1.85, 2.3.1.86
   H+ + Butyryl-ACP + Malonyl-acyl-carrierprotein- -> CO2 + 3-Oxohexanoyl-[acp] + ACP  (cytosol)
   Genes: CP022412_2_1114 or CP022412_2_1161 or CP022412_2_2322 or CP022412_2_421 or CP022412_2_848 or CP022412_2_980

7. (3R)-3-Hydroxyhexanoyl-[acyl-carrier-protein]:NADP+ oxidoreductase, EC 2.3.1.85, 2.3.1.86
   NADP + D-3-Hydroxyhexanoyl-[acp] <-> H+ + NADPH + 3-Oxohexanoyl-[acp]  (cytosol)
   Genes: CP022412_2_1114 or CP022412_2_421 or CP022412_2_980

8. 3-hydroxyacyl-[acyl-carrier-protein] dehydratase (n-C4:0), EC 4.2.1.59
   (R)-3-Hydroxyacyl-[acyl-carrier protein] <-> H2O + But-2-enoyl-[acyl-carrier protein]  (cytosol)
   Genes: CP022412_2_1436

9. (3R)-3-Hydroxybutanoyl-[acyl-carrier-protein] hydro-lyase, EC 2.3.1.85, 2.3.1.86
   D-3-Hydroxyhexanoyl-[acp] <-> H2O + (2E)-Hexenoyl-[acp]  (cytosol)
   Genes: CP022412_2_1114 or CP022412_2_1436 or CP022412_2_421 or CP022412_2_980

10. Hexanoyl-[acyl-carrier protein]:malonyl-CoA C-acyltransferase(decarboxylating, oxoacyl- and enoyl-reducing), EC 2.3.1.85, 2.3.1.86
   H+ + NADH + (2E)-Hexenoyl-[acp] -> NAD + Hexanoyl-ACP  (cytosol)
   Genes: CP022412_2_1114 or CP022412_2_3154 or CP022412_2_421 or CP022412_2_980

11. hexanoyl-[acyl-carrier protein]:malonyl-[acyl-carrier-protein] C-acyltransferase (decarboxylating), EC 2.3.1.85, 2.3.1.86
   H+ + Hexanoyl-ACP + Malonyl-acyl-carrierprotein- -> CO2 + 3-oxooctanoyl-acp + ACP  (cytosol)
   Genes: CP022412_2_1114 or CP022412_2_1161 or CP022412_2_2322 or CP022412_2_421 or CP022412_2_848 or CP022412_2_980

12. (3R)-3-Hydroxyoctanoyl-[acyl-carrier-protein]:NADP+ oxidoreductase, EC 2.3.1.85, 2.3.1.86
   NADP + (R)-3-Hydroxyoctanoyl-[acyl-carrier protein] <-> H+ + NADPH + 3-oxooctanoyl-acp  (cytosol)
   Genes: CP022412_2_1114 or CP022412_2_421 or CP022412_2_980

13. (3R)-3-Hydroxypalmitoyl-[acyl-carrier-protein] hydro-lyase, EC 2.3.1.85, 2.3.1.86
   R-3-hydroxypalmitoyl-acyl-carrierprotein- <-> H2O + (2E)-Hexadecenoyl-[acp]  (cytosol)
   Genes: CP022412_2_1114 or CP022412_2_1436 or CP022412_2_421 or CP022412_2_980

14. Hexadecanoyl-[acyl-carrier protein]:malonyl-CoA C-acyltransferase(decarboxylating, oxoacyl- and enoyl-reducing), EC 2.3.1.85, 2.3.1.86
   H+ + NADH + (2E)-Hexadecenoyl-[acp] -> NAD + hexadecanoyl-acp  (cytosol)
   Genes: CP022412_2_1114 or CP022412_2_3154 or CP022412_2_421 or CP022412_2_980

15. trans hexadecenoyl-[acp] reductase, EC 1.3.1.9
   H+ + NADH + (2E)-Hexadecenoyl-[acp] -> NAD + Palmitoyl-ACP  (cytosol)
   Genes: CP022412_2_3154

16. 3-oxoacyl-[acyl-carrier-protein] synthase (n-C18:0), EC 2.3.1.179, 2.3.1.41
   H+ + Malonyl-acyl-carrierprotein- + Palmitoyl-ACP -> CO2 + ACP + 3-Oxooctadecanoyl-[acyl-carrier protein]  (cytosol)
   Genes: CP022412_2_848

17. 3-oxoacyl-[acyl-carrier-protein] reductase (n-C18:0), EC 1.1.1.100
   H+ + NADPH + 3-Oxooctadecanoyl-[acyl-carrier protein] <-> NADP + R-3-Hydroxyoctadecanoyl-acyl-carrierprotein-  (cytosol)

18. 3-hydroxyacyl-[acyl-carrier-protein] dehydratase (n-C18:0), EC 4.2.1.59
   R-3-Hydroxyoctadecanoyl-acyl-carrierprotein- -> H2O + trans-octadec-2-enoyl-[acyl-carrier protein]  (cytosol)
   Genes: CP022412_2_1436

19. (3R)-3-Hydroxybutanoyl-[acyl-carrier-protein] hydro-lyase, EC 2.3.1.85, 2.3.1.86
   (R)-3-Hydroxyoctanoyl-[acyl-carrier protein] -> H2O + (2E)-Octenoyl-[acp]  (cytosol)
   Genes: CP022412_2_1114 or CP022412_2_1436 or CP022412_2_421 or CP022412_2_980

20. Octanoyl-[acyl-carrier protein]:malonyl-CoA C-acyltransferase(decarboxylating, oxoacyl- and enoyl-reducing), EC 2.3.1.85, 2.3.1.86
   H+ + NADH + (2E)-Octenoyl-[acp] -> NAD + Octanoyl-ACP  (cytosol)
   Genes: CP022412_2_1114 or CP022412_2_3154 or CP022412_2_421 or CP022412_2_980

21. Octanoyl-[acyl-carrier protein]:malonyl-[acyl-carrier-protein] C-acyltransferase (decarboxylating), EC 2.3.1.85, 2.3.1.86
   H+ + Octanoyl-ACP + Malonyl-acyl-carrierprotein- -> CO2 + 3-oxodecanoyl-acp + ACP  (cytosol)
   Genes: CP022412_2_1114 or CP022412_2_1161 or CP022412_2_2322 or CP022412_2_421 or CP022412_2_848 or CP022412_2_980

22. (3R)-3-Hydroxydecanoyl-[acyl-carrier-protein]:NADP+ oxidoreductase, EC 2.3.1.85, 2.3.1.86
   H+ + NADPH + 3-oxodecanoyl-acp -> NADP + (R)-3-Hydroxydecanoyl-[acyl-carrier protein]  (cytosol)
   Genes: CP022412_2_1114 or CP022412_2_421 or CP022412_2_980

23. (3R)-3-Hydroxybutanoyl-[acyl-carrier-protein] hydro-lyase, EC 2.3.1.85, 2.3.1.86
   (R)-3-Hydroxydecanoyl-[acyl-carrier protein] <-> H2O + (2E)-Decenoyl-[acp]  (cytosol)
   Genes: CP022412_2_1114 or CP022412_2_1436 or CP022412_2_421 or CP022412_2_980

24. Decanoyl-[acyl-carrier protein]:malonyl-CoA C-acyltransferase(decarboxylating, oxoacyl- and enoyl-reducing), EC 2.3.1.85, 2.3.1.86
   H+ + NADH + (2E)-Decenoyl-[acp] -> NAD + Decanoyl-ACP  (cytosol)
   Genes: CP022412_2_1114 or CP022412_2_3154 or CP022412_2_421 or CP022412_2_980

25. Decanoyl-[acyl-carrier protein]:malonyl-[acyl-carrier-protein] C-acyltransferase (decarboxylating), EC 2.3.1.85, 2.3.1.86
   H+ + Decanoyl-ACP + Malonyl-acyl-carrierprotein- -> CO2 + 3-oxododecanoyl-acp + ACP  (cytosol)
   Genes: CP022412_2_1114 or CP022412_2_1161 or CP022412_2_2322 or CP022412_2_421 or CP022412_2_848 or CP022412_2_980

26. (3R)-3-Hydroxydodecanoyl-[acyl-carrier-protein]:NADP+ oxidoreductase, EC 2.3.1.85, 2.3.1.86
   NADP + D-3-Hydroxydodecanoyl-[acp] <-> H+ + NADPH + 3-oxododecanoyl-acp  (cytosol)
   Genes: CP022412_2_1114 or CP022412_2_421 or CP022412_2_980

27. (3R)-3-Hydroxypalmitoyl-[acyl-carrier-protein] hydro-lyase, EC 2.3.1.85, 2.3.1.86
   HMA <-> H2O + (2E)-Tetradecenoyl-[acp]  (cytosol)
   Genes: CP022412_2_1114 or CP022412_2_1436 or CP022412_2_421 or CP022412_2_980

28. Tetradecanoyl-[acyl-carrier protein]:malonyl-CoA C-acyltransferase(decarboxylating, oxoacyl- and enoyl-reducing), EC 2.3.1.85, 2.3.1.86
   H+ + NADH + (2E)-Tetradecenoyl-[acp] -> NAD + Myristoyl-ACP  (cytosol)
   Genes: CP022412_2_1114 or CP022412_2_3154 or CP022412_2_421 or CP022412_2_980

29. Tetradecanoyl-[acyl-carrier protein]:malonyl-[acyl-carrier-protein] C-acyltransferase (decarboxylating), EC 2.3.1.85, 2.3.1.86
   H+ + Myristoyl-ACP + Malonyl-acyl-carrierprotein- -> CO2 + 3-oxohexadecanoyl-acp + ACP  (cytosol)
   Genes: CP022412_2_1114 or CP022412_2_1161 or CP022412_2_2322 or CP022412_2_421 or CP022412_2_848 or CP022412_2_980

30. (3R)-3-Hydroxypalmitoyl-[acyl-carrier-protein]:NADP+ oxidoreductase, EC 2.3.1.85, 2.3.1.86
   NADP + R-3-hydroxypalmitoyl-acyl-carrierprotein- <-> H+ + NADPH + 3-oxohexadecanoyl-acp  (cytosol)
   Genes: CP022412_2_1114 or CP022412_2_421 or CP022412_2_980

31. (3R)-3-Hydroxybutanoyl-[acyl-carrier protein]:NADP+ oxidoreductase, EC 2.3.1.85, 2.3.1.86
   NADP + (R)-3-Hydroxybutanoyl-[acyl-carrier protein] <-> H+ + NADPH + Acetoacetyl-ACP  (cytosol)
   Genes: CP022412_2_1114 or CP022412_2_421 or CP022412_2_980

32. Acyl-[acyl-carrier-protein]:malonyl-[acyl-carrier-protein] C-acyltransferase (decarboxylating), EC 2.3.1.85, 2.3.1.86
   H+ + Malonyl-acyl-carrierprotein- + Acetyl-ACP -> CO2 + Acetoacetyl-ACP + ACP  (cytosol)
   Genes: CP022412_2_1114 or CP022412_2_1161 or CP022412_2_2322 or CP022412_2_421 or CP022412_2_848 or CP022412_2_980

33. 4-methyl-3-oxo-hexanoyl-ACP:NADP+ oxidoreductase, EC 1.1.1.100
   H+ + NADPH + 4-methyl-3-oxo-hexanoyl-ACP <-> NADP + 4-methyl-3-hydroxy-hexanoyl-ACP  (cytosol)

34. 6-methyl-3-oxo-octanoyl-ACP:NADP+ oxidoreductase, EC 1.1.1.100
   H+ + NADPH + 6-methyl-3-oxo-octanoyl-ACP <-> NADP + 6-methyl-3-hydroxy-octanoyl-ACP  (cytosol)

35. 8-methyl-3-oxo-decanoyl-ACP:NADP+ oxidoreductase, EC 1.1.1.100
   H+ + NADPH + 8-methyl-3-oxo-decanoyl-ACP <-> NADP + 8-methyl-3-hydroxy-decanoyl-ACP  (cytosol)

36. 10-methyl-3-oxo-dodecanoyl-ACP:NADP+ oxidoreductase, EC 1.1.1.100
   H+ + NADPH + 10-methyl-3-oxo-dodecanoyl-ACP <-> NADP + 10-methyl-3-hydroxy-dodecanoyl-ACP  (cytosol)

37. 12-methyl-3-oxo-tetra-decanoyl-ACP:NADP+ oxidoreductase, EC 1.1.1.100
   H+ + NADPH + 12-methyl-3-oxo-tetra-decanoyl-ACP <-> NADP + 12-methyl-3-hydroxy-tetra-decanoyl-ACP  (cytosol)

38. 14-methyl-3-oxo-hexa-decanoyl-ACP:NADP+ oxidoreductase, EC 1.1.1.100
   H+ + NADPH + 14-methyl-3-oxo-hexa-decanoyl-ACP <-> NADP + 14-methyl-3-hydroxy-hexa-decanoyl-ACP  (cytosol)

39. 5-methyl-3-oxo-hexanoyl-ACP:NADP+ oxidoreductase, EC 1.1.1.100
   H+ + NADPH + 5-methyl-3-oxo-hexanoyl-ACP <-> NADP + 5-methyl-3-hydroxy-hexanoyl-ACP  (cytosol)

40. 7-methyl-3-oxo-octanoyl-ACP:NADP+ oxidoreductase, EC 1.1.1.100
   H+ + NADPH + 7-methyl-3-oxo-octanoyl-ACP <-> NADP + 7-methyl-3-hydroxy-octanoyl-ACP  (cytosol)

41. 9-methyl-3-oxo-decanoyl-ACP:NADP+ oxidoreductase, EC 1.1.1.100
   H+ + NADPH + 9-methyl-3-oxo-decanoyl-ACP <-> NADP + 9-methyl-3-hydroxy-decanoyl-ACP  (cytosol)

42. 11-methyl-3-oxo-dodecanoyl-ACP:NADP+ oxidoreductase, EC 1.1.1.100
   H+ + NADPH + 11-methyl-3-oxo-dodecanoyl-ACP <-> NADP + 11-methyl-3-hydroxy-dodecanoyl-ACP  (cytosol)

43. 13-methyl-3-oxo-tetra-decanoyl-ACP:NADP+ oxidoreductase, EC 1.1.1.100
   H+ + NADPH + 13-methyl-3-oxo-tetra-decanoyl-ACP <-> NADP + 13-methyl-3-hydroxy-tetra-decanoyl-ACP  (cytosol)

44. 15-methyl-3-oxo-hexa-decanoyl-ACP:NADP+ oxidoreductase, EC 1.1.1.100
   H+ + NADPH + 15-methyl-3-oxo-hexa-decanoyl-ACP <-> NADP + 15-methyl-3-hydroxy-hexa-decanoyl-ACP  (cytosol)

45. 4-methyl-3-oxo-pentanoyl-ACP:NADP+ oxidoreductase, EC 1.1.1.100
   H+ + NADPH + 4-methyl-3-oxo-pentanoyl-ACP <-> NADP + 4-methyl-3-hydroxy-pentanoyl-ACP  (cytosol)

46. 6-methyl-3-oxo-heptanoyl-ACP:NADP+ oxidoreductase, EC 1.1.1.100
   H+ + NADPH + 6-methyl-3-oxo-heptanoyl-ACP <-> NADP + 6-methyl-3-hydroxy-heptanoyl-ACP  (cytosol)

47. 8-methyl-3-oxo-nonanoyl-ACP:NADP+ oxidoreductase, EC 1.1.1.100
   H+ + NADPH + 8-methyl-3-oxo-nonanoyl-ACP <-> NADP + 8-methyl-3-hydroxy-nonanoyl-ACP  (cytosol)

48. 10-methyl-3-oxo-undecanoyl-ACP:NADP+ oxidoreductase, EC 1.1.1.100
   H+ + NADPH + 10-methyl-3-oxo-undecanoyl-ACP <-> NADP + 10-methyl-3-hydroxy-undecanoyl-ACP  (cytosol)

49. 12-methyl-3-oxo-tridecanoyl-ACP:NADP+ oxidoreductase, EC 1.1.1.100
   H+ + NADPH + 12-methyl-3-oxo-tridecanoyl-ACP <-> NADP + 12-methyl-3-hydroxy-tridecanoyl-ACP  (cytosol)

50. 14-methyl-3-oxo-pentadecanoyl-ACP:NADP+ oxidoreductase, EC 1.1.1.100
   H+ + NADPH + 14-methyl-3-oxo-pentadecanoyl-ACP <-> NADP + 14-methyl-3-hydroxy-pentadecanoyl-ACP  (cytosol)

51. 3-Hydroxyoctodecanoyl-ACP:NADP+ oxidoreductase, EC 1.1.1.100
   H+ + NADPH + 3-Oxooctodecanoyl-ACP <-> NADP + 3-Hydroxyoctodecanoyl-ACP  (cytosol)

52. acyl-[acyl-carrier-protein]:NAD+ oxidoreductase, EC 1.3.1.9
   H+ + NADH + trans-2,3-Dehydroacyl-[acyl-carrier protein] -> NAD + Acyl-[acyl-carrier protein]  (cytosol)
   Genes: CP022412_2_3154

53. (3R)-3-Hydroxypalmitoyl-[acyl-carrier protein] hydro-lyase, EC 4.2.1.59
   R-3-hydroxypalmitoyl-acyl-carrierprotein- <-> H2O + 2-Hexadecenoyl-[acyl-carrier protein]  (cytosol)
   Genes: CP022412_2_1436

54. rxn07579, EC 1.3.1.9
   H+ + NADH + (2E)-Octadecenoyl-[acp] -> NAD + Stearoyl-[acyl-carrier protein]  (cytosol)
   Genes: CP022412_2_3154

55. 3-oxoacyl-[acyl-carrier-protein] synthase (n-C12:1), EC 2.3.1.179, 2.3.1.41
   H+ + Malonyl-acyl-carrierprotein- + cis-dec-3-enoyl-[acyl-carrier protein] -> CO2 + ACP + 3-oxo-cis-dodec-5-enoyl-[acyl-carrier protein]  (cytosol)
   Genes: CP022412_2_848

56. 3-oxoacyl-[acyl-carrier-protein] reductase (n-C12:1), EC 1.1.1.100
   H+ + NADPH + 3-oxo-cis-dodec-5-enoyl-[acyl-carrier protein] <-> NADP + (R)-3-hydroxy-cis-dodec-5-enoyl-[acyl-carrier protein]  (cytosol)

57. 3-hydroxyacyl-[acyl-carrier-protein] dehydratase (n-C12:1), EC 4.2.1.59
   (R)-3-hydroxy-cis-dodec-5-enoyl-[acyl-carrier protein] -> H2O + trans-3-cis-5-dodecenoyl-[acyl-carrier protein]  (cytosol)
   Genes: CP022412_2_1436

58. enoyl-[acyl-carrier-protein] reductase (NADH) (n-C12:1), EC 1.3.1.9
   H+ + NADH + trans-3-cis-5-dodecenoyl-[acyl-carrier protein] <-> NAD + cis-dodec-5-enoyl-[acyl-carrier protein]  (cytosol)
   Genes: CP022412_2_3154

59. 3-oxoacyl-[acyl-carrier-protein] synthase (n-C14:1), EC 2.3.1.179, 2.3.1.41
   H+ + Malonyl-acyl-carrierprotein- + cis-dodec-5-enoyl-[acyl-carrier protein] -> CO2 + ACP + 3-oxo-cis-myristol-7-eoyl-[acyl-carrier protein]  (cytosol)
   Genes: CP022412_2_848

60. 3-oxoacyl-[acyl-carrier-protein] reductase (n-C14:1), EC 1.1.1.100
   H+ + NADPH + 3-oxo-cis-myristol-7-eoyl-[acyl-carrier protein] <-> NADP + (R)-3-hydroxy-cis-myristol-7-eoyl-[acyl-carrier protein]  (cytosol)

61. 3-hydroxyacyl-[acyl-carrier-protein] dehydratase (n-C14:1), EC 4.2.1.59
   (R)-3-hydroxy-cis-myristol-7-eoyl-[acyl-carrier protein] -> H2O + trans-3-cis-7-myristoleoyl-[acyl-carrier protein]  (cytosol)
   Genes: CP022412_2_1436

62. enoyl-[acyl-carrier-protein] reductase (NADH) (n-C14:1), EC 1.3.1.9
   H+ + NADH + trans-3-cis-7-myristoleoyl-[acyl-carrier protein] <-> NAD + Tetradecenoyl-ACP  (cytosol)
   Genes: CP022412_2_3154

63. 3-oxoacyl-[acyl-carrier-protein] synthase (n-C16:1), EC 2.3.1.179, 2.3.1.41
   H+ + Malonyl-acyl-carrierprotein- + Tetradecenoyl-ACP -> CO2 + ACP + 3-oxo-cis-palm-9-eoyl-[acyl-carrier protein]  (cytosol)
   Genes: CP022412_2_848

64. 3-oxoacyl-[acyl-carrier-protein] reductase (n-C16:1), EC 1.1.1.100
   H+ + NADPH + 3-oxo-cis-palm-9-eoyl-[acyl-carrier protein] <-> NADP + (R)-3-hydroxy-cis-palm-9-eoyl-[acyl-carrier protein]  (cytosol)

65. 3-hydroxyacyl-[acyl-carrier-protein] dehydratase (n-C16:1), EC 4.2.1.59
   (R)-3-hydroxy-cis-palm-9-eoyl-[acyl-carrier protein] -> H2O + trans-3-cis-9-palmitoleoyl-[acyl-carrier protein]  (cytosol)
   Genes: CP022412_2_1436

66. enoyl-[acyl-carrier-protein] reductase (NADH) (n-C16:1), EC 1.3.1.9
   H+ + NADH + trans-3-cis-9-palmitoleoyl-[acyl-carrier protein] <-> NAD + Hexadecenoyl-ACP  (cytosol)
   Genes: CP022412_2_3154

67. 3-oxoacyl-[acyl-carrier-protein] synthase (n-C18:1), EC 2.3.1.179, 2.3.1.41
   H+ + Malonyl-acyl-carrierprotein- + Hexadecenoyl-ACP -> CO2 + ACP + 3-oxo-cis-vacc-11-enoyl-[acyl-carrier protein]  (cytosol)
   Genes: CP022412_2_848

68. 3-oxoacyl-[acyl-carrier-protein] reductase (n-C18:1), EC 1.1.1.100
   H+ + NADPH + 3-oxo-cis-vacc-11-enoyl-[acyl-carrier protein] <-> NADP + (R)-3-hydroxy-cis-vacc-11-enoyl-[acyl-carrier protein]  (cytosol)

69. 3-hydroxyacyl-[acyl-carrier-protein] dehydratase (n-C18:1), EC 4.2.1.59
   (R)-3-hydroxy-cis-vacc-11-enoyl-[acyl-carrier protein] -> H2O + trans-3-cis-11-vacceoyl-[acyl-carrier protein]  (cytosol)
   Genes: CP022412_2_1436

70. enoyl-[acyl-carrier-protein] reductase (NADH) (n-C18:1), EC 1.3.1.9
   H+ + NADH + trans-3-cis-11-vacceoyl-[acyl-carrier protein] <-> NAD + Octadecenoyl-ACP  (cytosol)
   Genes: CP022412_2_3154

71. b-ketoacyl synthetase (Iso-C14:0), EC 2.3.1.179, 2.3.1.41
   12 H+ + 8 NADPH + 4 Malonyl-acyl-carrierprotein- + Iso-C6:0 ACP -> 4 CO2 + 4 H2O + 8 NADP + 4 ACP + Iso-C14:0 ACP  (cytosol)
   Genes: CP022412_2_848

72. b-ketoacyl synthetase (Iso-C15:0), EC 2.3.1.179, 2.3.1.41
   12 H+ + 8 NADPH + 4 Malonyl-acyl-carrierprotein- + Iso-C7:0 ACP -> 4 CO2 + 4 H2O + 8 NADP + 4 ACP + iso-C15:0 ACP  (cytosol)
   Genes: CP022412_2_848

73. b-ketoacyl synthetase (C15:0), EC 2.3.1.179, 2.3.1.41
   15 H+ + 10 NADPH + 5 Malonyl-acyl-carrierprotein- + Fatty Acid (n-C5:0 ACP) -> 5 CO2 + 5 H2O + 10 NADP + 5 ACP + pentadecanoyl-ACP (n-C15:0ACP)  (cytosol)
   Genes: CP022412_2_848

74. b-ketoacyl synthetase (Iso-C16:0), EC 2.3.1.179, 2.3.1.41
   15 H+ + 10 NADPH + 5 Malonyl-acyl-carrierprotein- + Iso-C6:0 ACP -> 5 CO2 + 5 H2O + 10 NADP + 5 ACP + Iso-C16:0 ACP  (cytosol)
   Genes: CP022412_2_848

75. b-ketoacyl synthetase (C17:0), EC 2.3.1.179, 2.3.1.41
   18 H+ + 12 NADPH + 6 Malonyl-acyl-carrierprotein- + Fatty Acid (n-C5:0 ACP) -> 6 CO2 + 6 H2O + 12 NADP + 6 ACP + heptadecanoyl-ACP (n-C17:0ACP)  (cytosol)
   Genes: CP022412_2_848

Genes: CP022412_2_1114, CP022412_2_3154, CP022412_2_421, CP022412_2_980, CP022412_2_1436, CP022412_2_1161, CP022412_2_2322, CP022412_2_848